Glyoxylate and dicarboxylate metabolism in an organism or community that the file does not name
Subsystem of L_pla_gurobi (Anna-cell/mimeco), a genome-scale metabolic model of an organism or community that the file does not name. It holds 3 reactions and 2 genes.
The model file names no subsystems; reactions are grouped by the subsystem or pathway that their identifiers have in BiGG, VMH, KEGG or MetaCyc, so a group may be only a fragment of its pathway.

1. Glycolate oxidase, EC 1.1.3.15
   Glycolate + O2 -> Glyoxylate + Hydrogen peroxide  (cytosol)
   Genes: WP_022638098.1

2. Serine-glyoxilate aminotransferase, EC 2.6.1.45
   Glyoxylate + L-Serine <-> Glycine + Hydroxypyruvate  (cytosol)

3. Glycine oxidase, EC 1.4.3.19, 1.4.3.3
   Glycine + H2O + O2 -> Glyoxylate + Hydrogen peroxide + Ammonium  (cytosol)
   Genes: WP_003644384.1